One subsystem of Path2Models BMID000000140979, a genome-scale metabolic model of Salmonella pullorum (strain RKS5078 / SGSC2294): 12 reactions and 22 genes.
The model assigns no subsystems; reactions are grouped by the KEGG pathway of their KEGG reaction, so a group may be only a fragment of its pathway. Arrows are two-way because the pipeline did not curate directions.

- H(+) + 3-phospho-D-glycerate + ADP ⇌ D-glycerate + ATP in the intracellular. ATP:(R)-glycerate 3-phosphotransferase (EC 2.7.1.31), encoded by SPUL_0388 or SPUL_2435 or SPUL_2967 or SPUL_3260 or MetaCyc_GH9O_3032_MONOMER. KEGG R01514.
- 3-[alpha-D-galactosyl-(1->6)-beta-D-galactosyl]-1,2-diacyl-sn-glycerol + H2O ⇌ D-galactopyranose + 1,2-diacyl-3-beta-D-galactosyl-sn-glycerol in the intracellular. Digalactosyl-diacylglycerol galactohydrolase (EC 3.2.1.22), encoded by SPUL_4290. KEGG R04470.
- H(+) + ADP + glycerone phosphate ⇌ ATP + glycerone in the intracellular. ATP:glycerone phosphotransferase (EC 2.7.1.29), no gene assigned. KEGG R01011.
- H(+) + NADH(2-) + glycerone ⇌ NAD(+) + alditol in the intracellular. glycerol:NAD+ 2-oxidoreductase (EC 1.1.1.1, 1.1.1.14, 1.1.1.287, 1.1.1.6, 1.1.99.22), encoded by SPUL_3548 or SPUL_4051 or MetaCyc_GH9O_4373_MONOMER or MetaCyc_GH9O_5081_MONOMER. KEGG R01034.
- H(+) + sn-glycerol 3-phosphate(2-) + ADP ⇌ ATP + alditol in the intracellular. ATP:glycerol 3-phosphotransferase (EC 2.7.1.30), encoded by SPUL_3577 or MetaCyc_GH9O_5051_MONOMER. KEGG R00847.
- H(+) + glycerone + NADPH ⇌ NADP(+) + alditol in the intracellular. glycerol:NADP+ 2-oxidoreductase (glycerone-forming) (EC 1.1.1.-, 1.1.1.156), encoded by SPUL_3548 or SPUL_4051. KEGG R01039.
- H2O + sn-glycerol 3-phosphate(2-) ⇌ alditol + phosphate in the intracellular. sn-glycerol-3-phosphate phosphohydrolase (EC 3.1.3.21), encoded by SPUL_3577. KEGG R00841.
- a 1,2-diacylglycerol-3-phosphate + CoA ⇌ 1-acyl-sn-glycerol 3-phosphate + acyl-CoA in the intracellular. acyl-CoA:1-acyl-sn-glycerol-3-phosphate 2-O-acyltransferase (EC 2.3.1.51), encoded by SPUL_3182 or MetaCyc_GH9O_3953_MONOMER. KEGG R02241.
- CoA + 1-acyl-sn-glycerol 3-phosphate ⇌ acyl-CoA + sn-glycerol 3-phosphate(2-) in the intracellular. acyl-CoA:sn-glycerol-3-phosphate 1-O-acyltransferase (EC 2.3.1.15), encoded by SPUL_0993 or SPUL_3220 or SPUL_4225 or MetaCyc_GH9O_3992_MONOMER or MetaCyc_GH9O_5207_MONOMER. KEGG R00851.
- Diglucosyl-diacylglycerol + sn-glycerol 3-phosphate(2-) ⇌ Glycerophosphoglycoglycerolipid + 1,2-diacyl-sn-glycerol in the intracellular. Phosphatidylglycerol:membrane-derived-oligosaccharide-D-glucose glycerophosphotransferase (EC 2.7.8.20), encoded by SPUL_4533. KEGG R05081.
- H(+) + a 1,2-diacylglycerol-3-phosphate + ADP ⇌ ATP + 1,2-diacyl-sn-glycerol in the intracellular. ATP:1,2-diacylglycerol 3-phosphotransferase (EC 2.7.1.107), encoded by SPUL_4226 or MetaCyc_GH9O_5208_MONOMER. KEGG R02240.
- 1,2-diacyl-sn-glycerol + phosphate ⇌ a 1,2-diacylglycerol-3-phosphate + H2O in the intracellular. 1,2-diacyl-sn-glycerol 3-phosphate phosphohydrolase (EC 3.1.3.4, 3.1.3.81), encoded by SPUL_4226. KEGG R02239.

Subsystem: Glycerolipid metabolism